BiGGr 316435_10: Anaplerotic Reactions
Organism: Escherichia coli Nissle 1917 (genome 316435.10)
8 reactions and 11 genes.
The model file names no subsystems; reactions are grouped by the subsystem or pathway that their identifiers have in BiGG, VMH, KEGG or MetaCyc, so a group may be only a fragment of its pathway.

1. Isocitrate lyase, EC 4.1.3.1
   isocitrate(3-) => glyoxylate + succinate(2-)  (cytosol)
   Genes: OOFGMAPI_05183

2. malate synthase, EC 2.3.3.9
   acetyl-CoA(4-) + glyoxylate + H2O => coenzyme A(4-) + hydron + (S)-malate(2-)  (cytosol)
   Genes: OOFGMAPI_04909 or OOFGMAPI_03287

3. malic enzyme (NAD), EC 1.1.1.38, 1.1.1.39
   (S)-malate(2-) + NAD(1-) => CO2 + NADH(2-) + pyruvate  (cytosol)
   Genes: OOFGMAPI_01632

4. malic enzyme (NADP), EC 1.1.1.40
   (S)-malate(2-) + NADP(3-) => CO2 + NADPH(4-) + pyruvate  (cytosol)
   Genes: OOFGMAPI_02694

5. inorganic triphosphatase, EC 3.6.1.25
   H2O + triphosphate(4-) => hydron + phosphate + diphosphate(3-)  (cytosol)
   Genes: OOFGMAPI_02723 or OOFGMAPI_02949 or OOFGMAPI_03383

6. inorganic diphosphatase
   H2O + diphosphate(3-) => hydron + 2 phosphate  (cytosol)
   Genes: OOFGMAPI_02949 or OOFGMAPI_02723 or OOFGMAPI_04723

7. phosphoenolpyruvate carboxykinase, EC 4.1.1.49
   ATP(4-) + oxaloacetate(2-) => ADP(3-) + CO2 + phosphonatoenolpyruvate  (cytosol)
   Genes: OOFGMAPI_03738

8. phosphoenolpyruvate carboxylase, EC 4.1.1.31
   CO2 + H2O + phosphonatoenolpyruvate => hydron + oxaloacetate(2-) + phosphate  (cytosol)
   Genes: OOFGMAPI_04393